P1_G5 (Mvgnu/glyclact): Phosphonate and phosphate metabolism
Organism: an organism or community that the file does not name
5 reactions and 1 gene.
The model file names no subsystems; reactions are grouped by the subsystem or pathway that their identifiers have in BiGG, VMH, KEGG or MetaCyc, so a group may be only a fragment of its pathway.

- H2O + NAD+ + Phosphonate ⇌ 3 H+ + NADH + Phosphate in the cytosol. PHNO, no gene assigned.
- 3 H+ + Phosphoenolpyruvate ⇌ 3-Phosphonopyruvate in the cytosol. PPPM, no gene assigned.
- 3-Phosphonopyruvate ⇌ Phosphonoacetaldehyde + CO2 + 2 H+ in the cytosol. P3PCL, no gene assigned.
- Phosphonoacetaldehyde + H2O + H+ + NAD+ → NADH + Phosphonoacetate in the cytosol. PHHL2, no gene assigned.
- H2O + Phosphonoacetate ⇌ Acetate + 3 H+ + Phosphate in the cytosol. PHHL, encoded by IMGEGHBA_00149.